One subsystem of ModelinRefCondition (bgoli/cbmpy-dev), a genome-scale metabolic model of an organism or community that the file does not name: 6 reactions.
The model file names no subsystems; reactions are grouped by the subsystem or pathway that their identifiers have in BiGG, VMH, KEGG or MetaCyc, so a group may be only a fragment of its pathway.

1. adenylyl-sulfate kinase, EC 2.7.1.25
   ATP + Adenosine 5'-phosphosulfate => ADP + H+ + 3'-Phosphoadenylyl sulfate  (cytosol)

2. phosphoadenylyl-sulfate reductase (thioredoxin), EC 1.8.4.8
   3'-Phosphoadenylyl sulfate + Reduced thioredoxin => 2 H+ + Adenosine 3',5'-bisphosphate + Sulfite + Oxidized thioredoxin  (cytosol)

3. 3',5'-bisphosphate nucleotidase, EC 3.1.3.7, 3.1.3.97
   H2O + Adenosine 3',5'-bisphosphate => Phosphate + AMP  (cytosol)

4. Alanyl aminopeptidase (cys-gly), EC 3.4.11.1, 3.4.11.2, 3.4.11.23
   Cys-Gly + H2O => Glycine + L-Cysteine  (cytosol)

5. cysteine transaminase, EC 2.6.1.1, 2.6.1.3
   2-Oxoglutarate + L-Cysteine <=> L-Glutamate + Mercaptopyruvate  (cytosol)

6. cysteine synthase, EC 2.5.1.47, 2.5.1.65
   O-Acetyl-L-serine + Hydrogen sulfide => H+ + Acetate + L-Cysteine  (cytosol)

Subsystem: Cysteine Metabolism